Cardiolipin Biosynthesis CL(18:0/16:1(9Z)/18:2(9Z,12Z)/18:0) (SMP0069443, PW070456)

Organism: Mus musculus
Category: Metabolite Pathway / Metabolic
Propagated by homology from SMP0027994

Reactions and transport
1. NADH + Dihydroxyacetone phosphate + Hydrogen Ion => NAD + Glycerol 3-phosphate; enzyme: Glycerol-3-phosphate dehydrogenase [NAD(+)], cytoplasmic (Gpd1)
2. Stearoyl-CoA + Glycerol 3-phosphate => Coenzyme A + LPA(18:0/0:0); enzyme: Glycerol-3-phosphate acyltransferase 1, mitochondrial (Gpam)
3. LPA(18:0/0:0) + Palmitoleyl-CoA => Coenzyme A + PA(18:0/16:1(9Z)); enzyme: 1-acyl-sn-glycerol-3-phosphate acyltransferase epsilon (Agpat5)
4. Transport: PA(18:0/16:1(9Z)) [Mitochondrial Outer Membrane] => PA(18:0/16:1(9Z)) [Mitochondrial Inner Membrane]
5. Cytidine triphosphate + PA(18:0/16:1(9Z)) => Pyrophosphate + CDP-DG(18:0/16:1(9Z)); enzyme: Phosphatidate cytidylyltransferase 2 (Cds2); EC 2.7.7.41
6. CDP-DG(18:0/16:1(9Z)) + Glycerol 3-phosphate => Cytidine monophosphate + PGP(18:0/16:1(9Z)); enzyme: CDP-diacylglycerol--glycerol-3-phosphate 3-phosphatidyltransferase, mitochondrial (Pgs1); EC 2.7.8.5
7. Water + PGP(18:0/16:1(9Z)) => PG(18:0/16:1(9Z)) + Phosphate; enzyme: Phosphatidylglycerophosphatase and protein-tyrosine phosphatase 1 (Ptpmt1)
8. PG(18:0/16:1(9Z)) + CDP-DG(18:2(9Z,12Z)/18:0) => Cytidine monophosphate + CL(18:0/16:1(9Z)/18:2(9Z,12Z)/18:0); enzyme: Cardiolipin synthase (CMP-forming) (Crls1)

Linked pathways
Glycolysis via Dihydroxyacetone phosphate

Proteins
Glycerol-3-phosphate acyltransferase 1, mitochondrial (Gpam, Q61586); Phosphatidylglycerophosphatase and protein-tyrosine phosphatase 1 (Ptpmt1, Q66GT5); CDP-diacylglycerol--glycerol-3-phosphate 3-phosphatidyltransferase, mitochondrial (Pgs1, Q8BHF7); Phosphatidate cytidylyltransferase 2 (Cds2, Q99L43); 1-acyl-sn-glycerol-3-phosphate acyltransferase epsilon (Agpat5, Q9D1E8); Cardiolipin synthase (CMP-forming) (Crls1, Q80ZM8); Glycerol-3-phosphate dehydrogenase [NAD(+)], cytoplasmic (Gpd1, P13707)

Metabolites
CDP-DG(18:0/16:1(9Z)); CDP-DG(18:2(9Z,12Z)/18:0); CL(18:0/16:1(9Z)/18:2(9Z,12Z)/18:0); Coenzyme A; Cytidine monophosphate; Cytidine triphosphate; Dihydroxyacetone phosphate; Glycerol 3-phosphate; Hydrogen Ion; LPA(18:0/0:0); NAD; NADH; PA(18:0/16:1(9Z)); PG(18:0/16:1(9Z)); PGP(18:0/16:1(9Z)); Palmitoleyl-CoA; Phosphate; Pyrophosphate; Stearoyl-CoA; Water

Description
Cardiolipin (CL) is an important component of the inner mitochondrial membrane where it constitutes about 20% of the total lipid composition. It is essential for the optimal function of numerous enzymes that are involved in mitochondrial energy metabolism (Wikipedia). Cardiolipin biosynthesis occurs mainly in the mitochondria, but there also exists an alternative synthesis route for CDP-diacylglycerol that takes place in the endoplasmic reticulum. This second route may supplement this pathway. All membrane-localized enzymes are coloured dark green in the image. First, dihydroxyacetone phosphate (or glycerone phosphate) from glycolysis is used by the cytosolic enzyme glycerol-3-phosphate dehydrogenase [NAD(+)] to synthesize sn-glycerol 3-phosphate. Second, the mitochondrial outer membrane enzyme glycerol-3-phosphate acyltransferase esterifies an acyl-group to the sn-1 position of sn-glycerol 3-phosphate to form 1-acyl-sn-glycerol 3-phosphate (lysophosphatidic acid or LPA). Third, the enzyme 1-acyl-sn-glycerol-3-phosphate acyltransferase converts LPA into phosphatidic acid (PA or 1,2-diacyl-sn-glycerol 3-phosphate) by esterifying an acyl-group to the sn-2 position of the glycerol backbone. PA is then transferred to the inner mitochondrial membrane to continue cardiolipin synthesis. Fourth, magnesium-dependent phosphatidate cytidylyltransferase catalyzes the conversion of PA into CDP-diacylglycerol. Fifth, CDP-diacylglycerol--glycerol-3-phosphate 3-phosphatidyltransferase synthesizes phosphatidylglycerophosphate (PGP). Sixth, phosphatidylglycerophosphatase and protein-tyrosine phosphatase dephosphorylates PGP to form phosphatidylglycerol (PG). Last, cardiolipin synthase catalyzes the synthesis of cardiolipin by transferring a phosphatidyl group from a second CDP-diacylglycerol to PG. It requires a divalent metal cation cofactor.

References
PMID 22409430